One subsystem of bin_041 (David-Lee86/min-com-choc), a genome-scale metabolic model of an organism or community that the file does not name: 3 reactions and 2 genes.

1. glutathione peroxidase
   2 glutathione + hydrogen peroxide → glutathione disulfide + 2 H2O  (cytosol)
   Genes: bin_041_contig770_647_937_+

2. glutathione:NADP+ oxidoreductase
   glutathione disulfide + NADPH + H+ → 2 glutathione + NADP+  (cytosol)
   Genes: bin_041_contig1062_5057_5407_-

3. PHGPX
   2 glutathione + a hydroperoxy-fatty-acyl-[lipid] → glutathione disulfide + a hydroxy-fatty-acyl-[lipid] + H2O  (cytosol)

Genes: bin_041_contig770_647_937_+, bin_041_contig1062_5057_5407_-

Subsystem: glutathione-peroxide redox reactions